Path2Models BMID000000141708: Carbon fixation pathways in prokaryotes
Organism: Thermincola potens (strain JR)
26 reactions and 80 genes.
The model assigns no subsystems; reactions are grouped by the KEGG pathway of their KEGG reaction, so a group may be only a fragment of its pathway. Arrows are two-way because the pipeline did not curate directions.

- H2O + cis-aconitate(3-) ⇌ isocitrate(3-) in the intracellular. isocitrate hydro-lyase (cis-aconitate-forming) (EC 4.2.1.3), encoded by TherJR_2355.
- CO(2) + 2-oxoglutarate + NADPH ⇌ NADP(+) + isocitrate(3-) in the intracellular. Isocitrate:NADP+ oxidoreductase (decarboxylating) (EC 1.1.1.42), encoded by TherJR_0875.
- (6R)-5,10-methylenetetrahydrofolate + NADP(+) ⇌ (6R)-5,10-methenyltetrahydrofolate + NADPH in the intracellular. 5,10-methylenetetrahydrofolate:NADP+ oxidoreductase (EC 1.5.1.5), encoded by TherJR_1706 or TherJR_1709 or MetaCyc_GHIM_1750_MONOMER.
- H2O + (6R)-5,10-methenyltetrahydrofolate ⇌ H(+) + 10-formyltetrahydrofolate(2-) in the intracellular. 5,10-Methenyltetrahydrofolate 5-hydrolase (decyclizing) (EC 3.5.4.9, 6.3.4.3), encoded by TherJR_1706 or TherJR_1709 or MetaCyc_GHIM_1747_MONOMER.
- ATP + formate + (6S)-5,6,7,8-tetrahydrofolate ⇌ 10-formyltetrahydrofolate(2-) + ADP + phosphate in the intracellular. Formate:tetrahydrofolate ligase (ADP-forming) (EC 3.5.4.9, 6.3.4.3), encoded by TherJR_0208 or TherJR_0829 or TherJR_0830 or MetaCyc_GHIM_222_MONOMER.
- formate + NADP(+) ⇌ CO(2) + NADPH in the intracellular. formate:NADP+ oxidoreductase (EC 1.2.1.2, 1.2.1.43), encoded by TherJR_0670 or TherJR_0942 or TherJR_0744 or TherJR_0769 or TherJR_0770 or TherJR_1635 or TherJR_1818 or TherJR_1819 or TherJR_1820 or TherJR_2235 or MetaCyc_GHIM_695_MONOMER or MetaCyc_GHIM_768_MONOMER or MetaCyc_GHIM_969_MONOMER or MetaCyc_GHIM_1859_MONOMER.
- 2 H(+) + CO(2) + 2 reduced ferredoxin + succinyl-CoA(5-) ⇌ CoA + 2 oxidized ferredoxin + 2-oxoglutarate in the intracellular. 2-oxoglutarate:ferredoxin oxidoreductase (decarboxylating) (EC 1.2.7.3), encoded by TherJR_0076 or TherJR_0077 or TherJR_0078 or TherJR_0079 or TherJR_1676 or TherJR_1677 or TherJR_1678 or TherJR_1679.
- CO(2) + reduced ferredoxin ⇌ oxidized ferredoxin + H2O + carbon monoxide(1+) in the intracellular. carbon-monoxide,water:ferredoxin oxidoreductase (EC 1.2.7.4), encoded by TherJR_1157 or TherJR_1937 or TherJR_1938 or TherJR_2144 or TherJR_2959 or TherJR_2960.
- (6S)-5,6,7,8-tetrahydrofolate + acetyl-CoA(4-) ⇌ 5-methyltetrahydrofolate(2-) + CoA + carbon monoxide(1+) in the intracellular. Tetrahydrofolate + Acetyl-CoA <=> 5-Methyltetrahydrofolate + CoA + CO (EC 2.3.1.169), encoded by TherJR_1158 or TherJR_1159 or TherJR_1160.
- H(+) + NADH(2-) + (6R)-5,10-methylenetetrahydrofolate ⇌ 5-methyltetrahydrofolate(2-) + NAD(+) in the intracellular. 5-methyltetrahydrofolate:NAD+ oxidoreductase (EC 1.5.1.20), encoded by TherJR_1165 or TherJR_2661 or MetaCyc_GHIM_1205_MONOMER or MetaCyc_GHIM_2723_MONOMER.
- H(+) + 5-methyltetrahydrofolate(2-) + corrinoid ⇌ (6S)-5,6,7,8-tetrahydrofolate + Methyl-Co(III) corrinoid protein in the intracellular. 5-Methyltetrahydrofolate:Corrinoid Co-methyltransferase (EC 2.1.1.-, 2.3.1.169), encoded by TherJR_1161.
- H(+) + NADH(2-) + acetoacetyl-CoA(4-) ⇌ (S)-3-hydroxybutanoyl-CoA(4-) + NAD(+) in the intracellular. (S)-3-Hydroxybutanoyl-CoA:NAD+ oxidoreductase (EC 1.1.1.157, 1.1.1.211, 1.1.1.35), encoded by TherJR_2411.
- H2O + crotonoyl-CoA(4-) ⇌ (S)-3-hydroxybutanoyl-CoA(4-) in the intracellular. (S)-3-Hydroxybutanoyl-CoA hydro-lyase (EC 4.2.1.-, 4.2.1.116, 4.2.1.17, 4.2.1.55), encoded by MetaCyc_GHIM_2464_MONOMER.
- H(+) + NADH(2-) + oxaloacetate ⇌ NAD(+) + (S)-malate in the intracellular. (S)-malate:NAD+ oxidoreductase (EC 1.1.1.299, 1.1.1.37, 1.1.1.38), encoded by MetaCyc_GHIM_775_MONOMER.
- H2O + fumarate(2-) ⇌ (S)-malate in the intracellular. (S)-malate hydro-lyase (fumarate-forming) (EC 4.2.1.2), encoded by TherJR_1504 or TherJR_1505 or MetaCyc_GHIM_1545_MONOMER.
- H(+) + CO(2) + reduced ferredoxin + acetyl-CoA(4-) ⇌ CoA + oxidized ferredoxin + pyruvate in the intracellular. pyruvate:ferredoxin 2-oxidoreductase (CoA-acetylating) (EC 1.2.7.-, 1.2.7.1), encoded by MetaCyc_GHIM_87_MONOMER or MetaCyc_GHIM_1717_MONOMER or MetaCyc_GHIM_2462_MONOMER.
- pyruvate + ATP + phosphate ⇌ H(+) + diphosphate(3-) + AMP + phosphoenolpyruvate in the intracellular. ATP:pyruvate,phosphate phosphotransferase (EC 2.7.9.1), encoded by TherJR_2400 or MetaCyc_GHIM_2453_MONOMER.
- H2O + pyruvate + ATP ⇌ 2 H(+) + AMP + phosphoenolpyruvate + phosphate in the intracellular. ATP:pyruvate,water phosphotransferase (EC 2.7.9.2), encoded by TherJR_1040 or TherJR_2325.
- diphosphate(3-) + AMP + acetyl-CoA(4-) ⇌ CoA + acetate + ATP in the intracellular. Acetate:CoA ligase (AMP-forming) (EC 6.2.1.1), encoded by TherJR_0368 or TherJR_0370 or TherJR_0371 or TherJR_1681 or MetaCyc_GHIM_393_MONOMER or MetaCyc_GHIM_395_MONOMER.
- acetyl phosphate(2-) + ADP ⇌ acetate + ATP in the intracellular. ATP:acetate phosphotransferase (EC 2.7.2.1, 2.7.2.15), encoded by TherJR_0049 or TherJR_0613 or MetaCyc_GHIM_56_MONOMER or MetaCyc_GHIM_638_MONOMER.
- pyruvate + ATP + bicarbonate ⇌ H(+) + oxaloacetate + ADP + phosphate in the intracellular. Pyruvate:carbon-dioxide ligase (ADP-forming) (EC 6.4.1.1), encoded by TherJR_1720 or MetaCyc_GHIM_1760_MONOMER.
- CoA + citrate + ATP ⇌ acetyl-CoA(4-) + oxaloacetate + ADP + phosphate in the intracellular. acetyl-CoA:oxaloacetate C-acetyltransferase [(pro-S)-carboxymethyl-forming, ADP-phosphorylating] (EC 2.3.3.8, 4.1.3.6), encoded by TherJR_2610.
- CoA + acetyl phosphate(2-) ⇌ acetyl-CoA(4-) + phosphate in the intracellular. acetyl-CoA:phosphate acetyltransferase (EC 2.3.1.8), encoded by TherJR_0625 or TherJR_2082 or MetaCyc_GHIM_2126_MONOMER.
- H(+) + malonyl-CoA(5-) + ADP + phosphate ⇌ acetyl-CoA(4-) + ATP + bicarbonate in the intracellular. Acetyl-CoA:carbon-dioxide ligase (ADP-forming) (EC 6.4.1.2), encoded by TherJR_1719 or TherJR_2327 or TherJR_2328.
- H2O + cis-aconitate(3-) ⇌ citrate in the intracellular. citrate hydro-lyase (cis-aconitate-forming) (EC 4.2.1.3, 4.2.1.4), encoded by TherJR_2355 or MetaCyc_GHIM_2408_MONOMER.
- H(+) + succinate(2-) + FAD ⇌ H(+) + FADH2 + fumarate(2-) in the intracellular. Succinate:(acceptor) oxidoreductase (EC 1.3.5.1, 1.3.99.1), encoded by TherJR_0234.